Alanine and Aspartate Metabolism in Enhydrobacter aerosaccus ATCC 27094
Subsystem of EMBL GEMs Enhydrobacter aerosaccus ATCC 27094, a genome-scale metabolic model of Enhydrobacter aerosaccus ATCC 27094. It holds 7 reactions and 11 genes.
The model file names no subsystems; reactions are grouped by the subsystem or pathway that their identifiers have in BiGG, VMH, KEGG or MetaCyc, so a group may be only a fragment of its pathway.

1. Alanine racemase (ALAR), EC 5.1.1.1
   L-Alanine ⇌ D-Alanine  (cytosol)
   Genes: WP_085933289.1

2. L-alanine transaminase (ALATA_L), EC 2.6.1.2
   2-Oxoglutarate + L-Alanine ⇌ L-Glutamate + Pyruvate  (cytosol)
   Genes: WP_085933076.1 or WP_085933155.1

3. Aspartate transaminase (ASPTA), EC 2.6.1.1
   2-Oxoglutarate + L-Aspartate ⇌ L-Glutamate + Oxaloacetate  (cytosol)
   Genes: WP_085932017.1 or WP_085932847.1 or WP_085933155.1 or WP_085933257.1 or WP_085933511.1

4. L-asparaginase (ASNNpp), EC 3.5.1.38
   L-Asparagine + H2O → L-Aspartate + Ammonium  (periplasm)
   Genes: WP_085933889.1

5. L-asparaginase (ASNN), EC 3.5.1.38
   L-Asparagine + H2O → L-Aspartate + Ammonium  (cytosol)
   Genes: WP_085933889.1

6. Asparagine synthase (glutamine-hydrolysing) (ASNS1), EC 6.3.5.4
   L-Aspartate + ATP + L-Glutamine + H2O → AMP + L-Asparagine + L-Glutamate + H+ + Diphosphate  (cytosol)
   Genes: WP_085937061.1 or WP_085937637.1

7. L-aspartate oxidase (ASPO1), EC 1.4.3.2
   L-Aspartate + H2O + O2 → Hydrogen peroxide + Ammonium + Oxaloacetate  (cytosol)
   Genes: WP_085932269.1

Genes: WP_085933289.1, WP_085933076.1, WP_085933155.1, WP_085933889.1, WP_085937061.1, WP_085937637.1, WP_085932269.1, WP_085932017.1, WP_085932847.1, WP_085933257.1, WP_085933511.1